Path2Models BMID000000142107: Citrate cycle (TCA cycle)
Organism: Mycobacterium tuberculosis KZN 605
26 reactions and 40 genes.
The model assigns no subsystems; reactions are grouped by the KEGG pathway of their KEGG reaction, so a group may be only a fragment of its pathway. Arrows are two-way because the pipeline did not curate directions.

1. oxalosuccinate carboxy-lyase (2-oxoglutarate-forming), EC 1.1.1.41, 1.1.1.42, 4.1.1.-
   H(+) + oxalatosuccinate(3-) <=> CO(2) + 2-oxoglutarate  (intracellular)
   Genes: TBXG_000066 or TBXG_003368

2. 2-oxoglutarate:ferredoxin oxidoreductase (decarboxylating), EC 1.2.7.3
   2 H(+) + CO(2) + 2 reduced ferredoxin + succinyl-CoA(5-) <=> CoA + 2 oxidized ferredoxin + 2-oxoglutarate  (intracellular)
   Genes: TBXG_001504 or TBXG_001505 or TBXG_000462 or TBXG_000803 or TBXG_001748 or TBXG_003331

3. Isocitrate:NAD+ oxidoreductase (decarboxylating), EC 1.1.1.286, 1.1.1.41
   NAD(+) + isocitrate(3-) <=> NADH(2-) + CO(2) + 2-oxoglutarate  (intracellular)
   Genes: TBXG_000066 or TBXG_003368

4. R00621, EC 1.2.4.2
   2 H(+) + 2-oxoglutarate + Thiamine diphosphate <=> CO(2) + 3-Carboxy-1-hydroxypropyl-ThPP  (intracellular)
   Genes: TBXG_000462 or TBXG_000803 or TBXG_001504 or TBXG_001505 or TBXG_001748 or TBXG_003331

5. R03316, EC 1.2.4.2
   [Dihydrolipoyllysine-residue succinyltransferase] S-succinyldihydrolipoyllysine + Thiamine diphosphate <=> 3-Carboxy-1-hydroxypropyl-ThPP + Enzyme N6-(lipoyl)lysine  (intracellular)
   Genes: TBXG_000462 or TBXG_000803 or TBXG_001504 or TBXG_001505 or TBXG_001748 or TBXG_003331

6. R03270, EC 1.2.4.1
   H(+) + [Dihydrolipoyllysine-residue acetyltransferase] S-acetyldihydrolipoyllysine + Thiamine diphosphate <=> 2-Hydroxyethyl-ThPP + Enzyme N6-(lipoyl)lysine  (intracellular)
   Genes: TBXG_001461 or TBXG_001462 or TBXG_001721 or TBXG_003126 or TBXG_000462 or TBXG_000803 or TBXG_001463 or TBXG_003331

7. pyruvate:thiamin diphosphate acetaldehydetransferase (decarboxylating), EC 1.2.4.1, 2.2.1.6, 4.1.1.1
   H(+) + H(+) + pyruvate + Thiamine diphosphate <=> CO(2) + 2-Hydroxyethyl-ThPP  (intracellular)
   Genes: TBXG_001461 or TBXG_001462 or TBXG_001721 or TBXG_003126 or TBXG_000957 or TBXG_000958 or TBXG_002156 or TBXG_003489 or TBXG_003524 or TBXG_000462 or TBXG_000803 or TBXG_001463 or TBXG_003331

8. GTP:oxaloacetate carboxy-lyase (adding GTP;phosphoenolpyruvate-forming), EC 4.1.1.32
   H(+) + oxaloacetate + GTP <=> CO(2) + GDP(2-) + phosphoenolpyruvate  (intracellular)
   Genes: TBXG_000213

9. ITP:oxaloacetate carboxy-lyase (adding ITP; phosphoenolpyruvate-forming), EC 4.1.1.32, 4.1.1.49
   H(+) + CO(2) + phosphoenolpyruvate + IDP <=> ITP(3-) + oxaloacetate  (intracellular)
   Genes: TBXG_000213

10. Succinate:CoA ligase (IDP-forming), EC 6.2.1.4
   H(+) + phosphate + IDP + succinyl-CoA(5-) <=> CoA + succinate(2-) + ITP(3-)  (intracellular)
   Genes: TBXG_003017 or TBXG_003018

11. Succinate:CoA ligase (ADP-forming), EC 6.2.1.4, 6.2.1.5
   ADP + phosphate + succinyl-CoA(5-) <=> CoA + succinate(2-) + ATP  (intracellular)
   Genes: TBXG_003017 or TBXG_003018

12. Succinate:CoA ligase (GDP-forming), EC 6.2.1.4
   H(+) + CoA + succinate(2-) + GTP <=> GDP(2-) + phosphate + succinyl-CoA(5-)  (intracellular)
   Genes: TBXG_003017 or TBXG_003018

13. succinyl-CoA:enzyme N6-(dihydrolipoyl)lysine S-succinyltransferase, EC 2.3.1.61
   dihydrolipoylprotein + succinyl-CoA(5-) <=> CoA + [Dihydrolipoyllysine-residue succinyltransferase] S-succinyldihydrolipoyllysine  (intracellular)
   Genes: TBXG_001748 or TBXG_000462 or TBXG_000803 or TBXG_001504 or TBXG_001505 or TBXG_003331

14. Succinate:ubiquinone oxidoreductase, EC 1.3.5.1
   succinate(2-) + Ubiquinone <=> Ubiquinol + fumarate(2-)  (intracellular)
   Genes: TBXG_000250 or TBXG_000251 or TBXG_002404 or TBXG_002405 or TBXG_002406 or TBXG_002407 or TBXG_003345 or TBXG_003346 or TBXG_003347 or TBXG_003348

15. (S)-malate hydro-lyase (fumarate-forming), EC 4.2.1.2
   H2O + fumarate(2-) <=> (S)-malate  (intracellular)
   Genes: TBXG_002866

16. (S)-malate:NAD+ oxidoreductase, EC 1.1.1.299, 1.1.1.37, 1.1.1.38
   H(+) + NADH(2-) + oxaloacetate <=> NAD(+) + (S)-malate  (intracellular)
   Genes: TBXG_002721

17. enzyme N6-(dihydrolipoyl)lysine:NAD+ oxidoreductase, EC 1.8.1.4
   H(+) + NADH(2-) + Enzyme N6-(lipoyl)lysine <=> dihydrolipoylprotein + NAD(+)  (intracellular)
   Genes: TBXG_000462 or TBXG_000803 or TBXG_003331 or TBXG_001504 or TBXG_001505 or TBXG_001748 or TBXG_001461 or TBXG_001462 or TBXG_001463 or TBXG_001721 or TBXG_003126

18. acetyl-CoA:enzyme N6-(dihydrolipoyl)lysine S-acetyltransferase, EC 2.3.1.12
   dihydrolipoylprotein + acetyl-CoA(4-) <=> CoA + [Dihydrolipoyllysine-residue acetyltransferase] S-acetyldihydrolipoyllysine  (intracellular)
   Genes: TBXG_001463 or TBXG_000462 or TBXG_000803 or TBXG_001461 or TBXG_001462 or TBXG_001721 or TBXG_003126 or TBXG_003331

19. acetyl-CoA:oxaloacetate C-acetyltransferase (thioester-hydrolysing), EC 2.3.3.1, 2.3.3.3, 4.1.3.7
   H2O + acetyl-CoA(4-) + oxaloacetate <=> H(+) + CoA + citrate  (intracellular)
   Genes: TBXG_002832 or TBXG_003071 or TBXG_003078 or TBXG_000884 or TBXG_001460

20. citrate hydro-lyase (cis-aconitate-forming), EC 4.2.1.3, 4.2.1.4
   H2O + cis-aconitate(3-) <=> citrate  (intracellular)
   Genes: TBXG_002485

21. acetyl-CoA:oxaloacetate C-acetyltransferase [(pro-S)-carboxymethyl-forming, ADP-phosphorylating], EC 2.3.3.8, 4.1.3.6
   CoA + citrate + ATP <=> acetyl-CoA(4-) + oxaloacetate + ADP + phosphate  (intracellular)
   Genes: TBXG_002832 or TBXG_003071 or TBXG_003078 or TBXG_000884 or TBXG_001460

22. pyruvate:ferredoxin 2-oxidoreductase (CoA-acetylating), EC 1.2.7.-, 1.2.7.1
   H(+) + CO(2) + reduced ferredoxin + acetyl-CoA(4-) <=> CoA + oxidized ferredoxin + pyruvate  (intracellular)
   Genes: TBXG_000462 or TBXG_000803 or TBXG_001461 or TBXG_001462 or TBXG_001463 or TBXG_001721 or TBXG_003126 or TBXG_003331

23. Pyruvate:carbon-dioxide ligase (ADP-forming), EC 6.4.1.1
   pyruvate + ATP + bicarbonate <=> H(+) + oxaloacetate + ADP + phosphate  (intracellular)
   Genes: TBXG_000993

24. ATP:oxaloacetate carboxy-lyase (transphosphorylating;phosphoenolpyruvate-forming), EC 4.1.1.49
   CO(2) + ADP + phosphoenolpyruvate <=> ATP + oxaloacetate  (intracellular)
   Genes: TBXG_000213

25. Isocitrate:NADP+ oxidoreductase, EC 1.1.1.42
   H(+) + oxalatosuccinate(3-) + NADPH <=> NADP(+) + isocitrate(3-)  (intracellular)
   Genes: TBXG_000066 or TBXG_003368

26. isocitrate hydro-lyase (cis-aconitate-forming), EC 4.2.1.3
   H2O + cis-aconitate(3-) <=> isocitrate(3-)  (intracellular)
   Genes: TBXG_002485

Genes: TBXG_001461, TBXG_001462, TBXG_001721, TBXG_003126, TBXG_000957, TBXG_000958, TBXG_002156, TBXG_003489, TBXG_003524, TBXG_000462, TBXG_000803, TBXG_001463, TBXG_003331, TBXG_001504, TBXG_001505, TBXG_001748, TBXG_000213, TBXG_003017, TBXG_003018, TBXG_000066, TBXG_003368, TBXG_002866, TBXG_002485, TBXG_002832, TBXG_003071, TBXG_003078, TBXG_000884, TBXG_001460, TBXG_002721, TBXG_000993, TBXG_000250, TBXG_000251, TBXG_002404, TBXG_002405, TBXG_002406, TBXG_002407, TBXG_003345, TBXG_003346, TBXG_003347, TBXG_003348